Generated by homology with MetaCyc database (JunGeng/Microbiota-D3), a genome-scale metabolic model of Pseudocoprococcus catus: subsystems with one or two reactions (part 2 of 4)

L-serine degradation
- 2-iminopropanoate + H2O → ammonium + pyruvate in the system. 2-iminopropanoate deaminase (EC 3.5.99.10), encoded by WP_015515074.1.

L-tryptophan degradation II (via pyruvate)
- 2-iminopropanoate + H2O → ammonium + pyruvate in the system. 2-iminopropanoate deaminase (EC 3.5.99.10), encoded by WP_015515074.1.

felinine and 3-methyl-3-sulfanylbutan-1-ol biosynthesis
- 2-iminopropanoate + H2O → ammonium + pyruvate in the system. 2-iminopropanoate deaminase (EC 3.5.99.10), encoded by WP_015515074.1.

glutathione-mediated detoxification I
- 2-iminopropanoate + H2O → ammonium + pyruvate in the system. 2-iminopropanoate deaminase (EC 3.5.99.10), encoded by WP_015515074.1.

L-cysteine biosynthesis III (from L-homocysteine)
- 2-iminobutanoate + H+ + H2O → 2-oxobutanoate + ammonium in the system. 2-iminobutanoate deaminase (EC 3.5.99.10), encoded by WP_015515074.1.

L-methionine degradation II
- 2-iminobutanoate + H+ + H2O → 2-oxobutanoate + ammonium in the system. 2-iminobutanoate deaminase (EC 3.5.99.10), encoded by WP_015515074.1.
- L-methionine → (2Z)-2-aminobut-2-enoate + methanethiol + H+ in the system. methionine gamma-lyase, encoded by WP_117528442.1.

L-threonine degradation I
- 2-iminobutanoate + H+ + H2O → 2-oxobutanoate + ammonium in the system. 2-iminobutanoate deaminase (EC 3.5.99.10), encoded by WP_015515074.1.
- propanoyl-CoA + phosphate ⇌ coenzyme A + propanoyl phosphate in the system. phosphate propionyltransferase;phosphate propanoyltransferase (EC 2.3.1.222), encoded by WP_117528889.1. PMID 17158662.

hypoglycin biosynthesis
- 2-iminobutanoate + H+ + H2O → 2-oxobutanoate + ammonium in the system. 2-iminobutanoate deaminase (EC 3.5.99.10), encoded by WP_015515074.1.

methyl phomopsenoate biosynthesis
- isopentenyl diphosphate + geranyl diphosphate → (2E,6E)-farnesyl diphosphate + diphosphate in the system. farnesyl diphosphate synthase;omega,E,E-farnesyl diphosphate synthase;farnesyl pyrophosphate synthase (EC 2.5.1.10), encoded by WP_015512693.1.

carbon tetrachloride degradation II
- formate + NADP+ ⇌ CO2 + NADPH in the system. NADP-dependent formate dehydrogenase (EC 1.17.1.10), encoded by WP_117528419.1 or WP_117528475.1.

pyruvate fermentation to acetate VIII
- acetaldehyde + NADP+ + H2O → acetate + NADPH + 2 H+ in the system. acetaldehyde:NADP+ oxidoreductase;acetaldehyde dehydrogenase (EC 1.2.1.4), encoded by WP_117527507.1.

naphthalene degradation (anaerobic)
- 2-naphthoyl-CoA + A(H2) ⇌ an oxidized electron carrier + 5,6-dihydro-2-naphthoyl-CoA in the system. 2-naphthoyl-CoA reductase, encoded by WP_117528673.1. PMID 23646996.

flavin biosynthesis IV (mammalian)
- ATP + riboflavin → ADP + FMN + H+ in the system. riboflavin kinase (EC 2.7.1.26), encoded by WP_117528798.1.
- ATP + FMN + H+ → FAD + diphosphate in the system. FAD synthetase;FMN adenylyltransferase (EC 2.7.7.2), encoded by WP_117528798.1.

L-alanine biosynthesis III
- L-cysteine + -Cys- → L-alanine + C15812 in the system. cysteine desulfurase;L-cysteine:[protein cysteine] sulfurtransferase, encoded by WP_015514166.1 or WP_015514597.1.

tRNA-uridine 2-thiolation (bacteria)
- L-cysteine + -Cys- → L-alanine + C15812 in the system. cysteine desulfurase;L-cysteine:[protein cysteine] sulfurtransferase, encoded by WP_015514166.1 or WP_015514597.1.
- an oxidized electron carrier + glycine + GTP + (-)CH2H4folate + H2O + a 2-thiouridine in tRNA → DIHYDROFOLATE-GLU-N + A(H2) + GDP + 2 H+ + phosphate + a 5-carboxymethylaminomethyl-2-thiouridine34 in tRNA in the system. 5-carboxymethylaminomethyluridine-tRNA synthase, encoded by WP_117528533.1.

tRNA-uridine 2-thiolation (cytoplasmic)
- L-cysteine + -Cys- → L-alanine + C15812 in the system. cysteine desulfurase;L-cysteine:[protein cysteine] sulfurtransferase, encoded by WP_015514166.1 or WP_015514597.1.

tRNA-uridine 2-thiolation (mammalian mitochondria)
- L-cysteine + -Cys- → L-alanine + C15812 in the system. cysteine desulfurase;L-cysteine:[protein cysteine] sulfurtransferase, encoded by WP_015514166.1 or WP_015514597.1.

tRNA-uridine 2-thiolation (thermophilic bacteria)
- L-cysteine + -Cys- → L-alanine + C15812 in the system. cysteine desulfurase;L-cysteine:[protein cysteine] sulfurtransferase, encoded by WP_015514166.1 or WP_015514597.1.

D-allose degradation
- aldehydo-D-allose 6-phosphate ⇌ D-allulose 6-phosphate in the system. allose-6-phosphate isomerase, encoded by WP_015513208.1.

pyridoxal 5'-phosphate biosynthesis I
- D-glyceraldehyde 3-phosphate + H+ + pyruvate → CO2 + 1-deoxy-D-xylulose 5-phosphate in the system. 1-deoxy-D-xylulose-5-phosphate synthase;1-deoxy-D-xylulose 5-phosphate synthase;1-deoxyxylulose-5-phosphate synthase (EC 2.2.1.7), encoded by WP_117528184.1 or WP_117528554.1.

pyrimidine deoxyribonucleotides dephosphorylation
- dUTP + H2O → dUMP + diphosphate + H+ in the system. dUTP diphosphatase;dUTP pyrophosphohydrolase;deoxyuridine 5'-triphosphate nucleotidohydrolase;deoxyuridine triphosphatase (EC 3.6.1.23, 3.6.1.9), encoded by WP_015514751.1.

dTDP-6-deoxy-alpha-D-allose biosynthesis
- alpha-D-glucopyranose 1-phosphate + H+ + dTTP → dTDP-alpha-D-glucose + diphosphate in the system. glucose-1-phosphate thymidylyltransferase;dTDP-glucose pyrophosphorylase (EC 2.7.7.24), encoded by WP_117527526.1.
- dTDP-alpha-D-glucose → dTDP-4-dehydro-6-deoxy-alpha-D-glucopyranose + H2O in the system. dTDP-glucose 4,6-dehydratase;dTDP-D-glucose 4,6-dehydratase;dTDP-glucose-4,6-dehydratase (EC 4.2.1.46), encoded by WP_117528986.1.

dTDP-D-beta-fucofuranose biosynthesis
- alpha-D-glucopyranose 1-phosphate + H+ + dTTP → dTDP-alpha-D-glucose + diphosphate in the system. glucose-1-phosphate thymidylyltransferase;dTDP-glucose pyrophosphorylase (EC 2.7.7.24), encoded by WP_117527526.1.
- dTDP-alpha-D-glucose → dTDP-4-dehydro-6-deoxy-alpha-D-glucopyranose + H2O in the system. dTDP-glucose 4,6-dehydratase;dTDP-D-glucose 4,6-dehydratase;dTDP-glucose-4,6-dehydratase (EC 4.2.1.46), encoded by WP_117528986.1.

dTDP-D-desosamine biosynthesis
- alpha-D-glucopyranose 1-phosphate + H+ + dTTP → dTDP-alpha-D-glucose + diphosphate in the system. glucose-1-phosphate thymidylyltransferase;dTDP-glucose pyrophosphorylase (EC 2.7.7.24), encoded by WP_117527526.1.
- dTDP-alpha-D-glucose → dTDP-4-dehydro-6-deoxy-alpha-D-glucopyranose + H2O in the system. dTDP-glucose 4,6-dehydratase;dTDP-D-glucose 4,6-dehydratase;dTDP-glucose-4,6-dehydratase (EC 4.2.1.46), encoded by WP_117528986.1.

dTDP-D-forosamine biosynthesis
- alpha-D-glucopyranose 1-phosphate + H+ + dTTP → dTDP-alpha-D-glucose + diphosphate in the system. glucose-1-phosphate thymidylyltransferase;dTDP-glucose pyrophosphorylase (EC 2.7.7.24), encoded by WP_117527526.1.
- dTDP-alpha-D-glucose → dTDP-4-dehydro-6-deoxy-alpha-D-glucopyranose + H2O in the system. dTDP-glucose 4,6-dehydratase;dTDP-D-glucose 4,6-dehydratase;dTDP-glucose-4,6-dehydratase (EC 4.2.1.46), encoded by WP_117528986.1.

dTDP-D-olivose, dTDP-D-oliose and dTDP-D-mycarose biosynthesis
- alpha-D-glucopyranose 1-phosphate + H+ + dTTP → dTDP-alpha-D-glucose + diphosphate in the system. glucose-1-phosphate thymidylyltransferase;dTDP-glucose pyrophosphorylase (EC 2.7.7.24), encoded by WP_117527526.1.
- dTDP-alpha-D-glucose → dTDP-4-dehydro-6-deoxy-alpha-D-glucopyranose + H2O in the system. dTDP-glucose 4,6-dehydratase;dTDP-D-glucose 4,6-dehydratase;dTDP-glucose-4,6-dehydratase (EC 4.2.1.46), encoded by WP_117528986.1.

dTDP-L-megosamine biosynthesis
- alpha-D-glucopyranose 1-phosphate + H+ + dTTP → dTDP-alpha-D-glucose + diphosphate in the system. glucose-1-phosphate thymidylyltransferase;dTDP-glucose pyrophosphorylase (EC 2.7.7.24), encoded by WP_117527526.1.
- dTDP-alpha-D-glucose → dTDP-4-dehydro-6-deoxy-alpha-D-glucopyranose + H2O in the system. dTDP-glucose 4,6-dehydratase;dTDP-D-glucose 4,6-dehydratase;dTDP-glucose-4,6-dehydratase (EC 4.2.1.46), encoded by WP_117528986.1.

dTDP-L-mycarose biosynthesis
- alpha-D-glucopyranose 1-phosphate + H+ + dTTP → dTDP-alpha-D-glucose + diphosphate in the system. glucose-1-phosphate thymidylyltransferase;dTDP-glucose pyrophosphorylase (EC 2.7.7.24), encoded by WP_117527526.1.
- dTDP-alpha-D-glucose → dTDP-4-dehydro-6-deoxy-alpha-D-glucopyranose + H2O in the system. dTDP-glucose 4,6-dehydratase;dTDP-D-glucose 4,6-dehydratase;dTDP-glucose-4,6-dehydratase (EC 4.2.1.46), encoded by WP_117528986.1.

dTDP-L-olivose biosynthesis
- alpha-D-glucopyranose 1-phosphate + H+ + dTTP → dTDP-alpha-D-glucose + diphosphate in the system. glucose-1-phosphate thymidylyltransferase;dTDP-glucose pyrophosphorylase (EC 2.7.7.24), encoded by WP_117527526.1.
- dTDP-alpha-D-glucose → dTDP-4-dehydro-6-deoxy-alpha-D-glucopyranose + H2O in the system. dTDP-glucose 4,6-dehydratase;dTDP-D-glucose 4,6-dehydratase;dTDP-glucose-4,6-dehydratase (EC 4.2.1.46), encoded by WP_117528986.1.

dTDP-N-acetylthomosamine biosynthesis
- alpha-D-glucopyranose 1-phosphate + H+ + dTTP → dTDP-alpha-D-glucose + diphosphate in the system. glucose-1-phosphate thymidylyltransferase;dTDP-glucose pyrophosphorylase (EC 2.7.7.24), encoded by WP_117527526.1.
- dTDP-alpha-D-glucose → dTDP-4-dehydro-6-deoxy-alpha-D-glucopyranose + H2O in the system. dTDP-glucose 4,6-dehydratase;dTDP-D-glucose 4,6-dehydratase;dTDP-glucose-4,6-dehydratase (EC 4.2.1.46), encoded by WP_117528986.1.

dTDP-N-acetylviosamine biosynthesis
- alpha-D-glucopyranose 1-phosphate + H+ + dTTP → dTDP-alpha-D-glucose + diphosphate in the system. glucose-1-phosphate thymidylyltransferase;dTDP-glucose pyrophosphorylase (EC 2.7.7.24), encoded by WP_117527526.1.
- dTDP-alpha-D-glucose → dTDP-4-dehydro-6-deoxy-alpha-D-glucopyranose + H2O in the system. dTDP-glucose 4,6-dehydratase;dTDP-D-glucose 4,6-dehydratase;dTDP-glucose-4,6-dehydratase (EC 4.2.1.46), encoded by WP_117528986.1.

dTDP-beta-L-4-epi-vancosamine biosynthesis
- alpha-D-glucopyranose 1-phosphate + H+ + dTTP → dTDP-alpha-D-glucose + diphosphate in the system. glucose-1-phosphate thymidylyltransferase;dTDP-glucose pyrophosphorylase (EC 2.7.7.24), encoded by WP_117527526.1.
- dTDP-alpha-D-glucose → dTDP-4-dehydro-6-deoxy-alpha-D-glucopyranose + H2O in the system. dTDP-glucose 4,6-dehydratase;dTDP-D-glucose 4,6-dehydratase;dTDP-glucose-4,6-dehydratase (EC 4.2.1.46), encoded by WP_117528986.1.

dTDP-beta-L-digitoxose biosynthesis
- alpha-D-glucopyranose 1-phosphate + H+ + dTTP → dTDP-alpha-D-glucose + diphosphate in the system. glucose-1-phosphate thymidylyltransferase;dTDP-glucose pyrophosphorylase (EC 2.7.7.24), encoded by WP_117527526.1.
- dTDP-alpha-D-glucose → dTDP-4-dehydro-6-deoxy-alpha-D-glucopyranose + H2O in the system. dTDP-glucose 4,6-dehydratase;dTDP-D-glucose 4,6-dehydratase;dTDP-glucose-4,6-dehydratase (EC 4.2.1.46), encoded by WP_117528986.1.

DIBOA-glucoside biosynthesis
- (1S,2R)-1-C-(indol-3-yl)glycerol 3-phosphate ⇌ D-glyceraldehyde 3-phosphate + indole in the system. Indole-3-glycerol phosphate lyase;;indoleglycerol phosphate aldolase;indole-3-glycerol phosphate lyase (EC 4.1.2.8), encoded by WP_117527794.1.

L-tryptophan biosynthesis
- (1S,2R)-1-C-(indol-3-yl)glycerol 3-phosphate ⇌ D-glyceraldehyde 3-phosphate + indole in the system. Indole-3-glycerol phosphate lyase;;indoleglycerol phosphate aldolase;indole-3-glycerol phosphate lyase (EC 4.1.2.8), encoded by WP_117527794.1.

oxalate degradation II
- formyl-CoA + oxalate ⇌ formate + oxalyl-CoA in the system. formyl-CoA transferase (EC 2.8.3.16), encoded by WP_147322331.1.

ecdysteroid metabolism (arthropods)
- 3-dehydroecdysone + NADPH + H+ → 3-epiecdysone + NADP+ in the system. 3-dehydroecdysone-3alpha-reductase, encoded by WP_015514932.1. PMID 10861234.

phosphatidate metabolism, as a signaling molecule
- ATP + 1,2-Diacyl-sn-glycerol → ADP + 1-acyl-2-hexadecenoyl-sn-glycero-3-phosphate + H+ in the system. diacylglycerol kinase (EC 2.7.1.107), encoded by WP_117526803.1.

guanosine deoxyribonucleotides de novo biosynthesis I
- ATP + dGDP → ADP + dGTP in the system. dGDP kinase (EC 2.7.4.6), encoded by WP_015513742.1.

guanosine deoxyribonucleotides de novo biosynthesis II
- ATP + dGDP → ADP + dGTP in the system. dGDP kinase (EC 2.7.4.6), encoded by WP_015513742.1.

2'-deoxy-alpha-D-ribose 1-phosphate degradation
- DEOXY-RIBOSE-5P ⇌ acetaldehyde + D-glyceraldehyde 3-phosphate in the system. deoxyribose-phosphate aldolase (EC 4.1.2.4), encoded by WP_117528821.1.

3-chlorocatechol degradation I (ortho)
- (+)-5-chloromuconolactone → chloride + trans-dienelactone + H+ in the system. (+)-5-chloromuconolactone dehalogenase, encoded by WP_117528710.1.
- (+)-5-chloromuconolactone ⇌ 2-chloro-cis,cis-muconate + H+ in the system. 2-chloromuconate cycloisomerase;2-chloro-cis,cis-muconate cycloisomerase;(+)-5-chloromuconate cycloisomerase;(+)-5-chloromuconolactonelyase (decyclizing) (EC 5.5.1.7), encoded by WP_117528710.1.

4-chlorocatechol degradation
- (2R)-2-chloro-2,5-dihydro-5-oxofuran-2-acetate ⇌ 3-chloro-cis,cis-muconate + H+ in the system. chloromuconate cycloisomerase;3-chloro-cis,cis-muconate cycloisomerase;2-chloro-2,5-dihydro-5-oxofuran-2-acetate lyase (decyclizing);3-chloro-cis,cis-muconate dehalogenase (EC 5.5.1.7), encoded by WP_117528710.1.

chlorosalicylate degradation
- (2R)-2-chloro-2,5-dihydro-5-oxofuran-2-acetate ⇌ 3-chloro-cis,cis-muconate + H+ in the system. chloromuconate cycloisomerase;3-chloro-cis,cis-muconate cycloisomerase;2-chloro-2,5-dihydro-5-oxofuran-2-acetate lyase (decyclizing);3-chloro-cis,cis-muconate dehalogenase (EC 5.5.1.7), encoded by WP_117528710.1.

3,4,6-trichlorocatechol degradation
- 2,3,5-trichloro-cis,cis-muconate + H+ → 2-chloro-2-(2,4-dichloro-5-oxofuran-2-yl)acetate in the system. 2,3,5-trichloro-cis,cis-muconate cycloisomerase, encoded by WP_117528710.1.

4,5-dichlorocatechol degradation
- 2-chloro-2-(2-chloro-5-oxofuran-2-yl)acetate ⇌ 2,3-dichloro-cis,cis-muconate + H+ in the system. 2,3-dichloro-cis,cis-muconate dehalogenase;2,3-dichloro-cis,cis-muconate cycloisomerase (EC 5.5.1.7), encoded by WP_117528710.1.

3-dehydroquinate biosynthesis I
- D-erythrose 4-phosphate + phosphoenolpyruvate + H2O ⇌ 3-deoxy-D-arabino-heptulosonate 7-phosphate + phosphate in the system. 3-deoxy-7-phosphoheptulonate synthase;DAHP synthase (EC 2.5.1.54), encoded by WP_117526799.1.
- 3-deoxy-D-arabino-heptulosonate 7-phosphate → 3-dehydroquinate + phosphate in the system. 3-dehydroquinate synthase (EC 4.2.3.4), encoded by WP_117526883.1.

N6-L-threonylcarbamoyladenosine37-modified tRNA biosynthesis
- (L-threonylcarbamoyl)adenylate + 16S -rRNA adenine → AMP + N6-L-threonylcarbamoyladenine37-tRNAs in the system. N6-L-threonylcarbamoyladenine synthase (EC 2.3.1.234), encoded by WP_117528402.1.

3-chlorocatechol degradation II (ortho)
- (+)-5-chloromuconolactone ⇌ 2-chloro-cis,cis-muconate + H+ in the system. 2-chloromuconate cycloisomerase;2-chloro-cis,cis-muconate cycloisomerase;(+)-5-chloromuconate cycloisomerase;(+)-5-chloromuconolactonelyase (decyclizing) (EC 5.5.1.7), encoded by WP_117528710.1.

2-chloroacrylate degradation I
- 2-chloroacrylate + NADPH + H+ → (S)-2-chloropropanoate + NADP+ in the system. 2-chloroacrylate reductase (EC 1.3.1.103), encoded by WP_117528702.1.

UTP and CTP dephosphorylation I
- ATP + L-glutamine + UTP + H2O → ADP + CTP + L-glutamate + 2 H+ + phosphate in the system. CTP synthetase;CTP synthase (EC 6.3.4.2), encoded by WP_117528810.1.

UTP and CTP dephosphorylation II
- ATP + L-glutamine + UTP + H2O → ADP + CTP + L-glutamate + 2 H+ + phosphate in the system. CTP synthetase;CTP synthase (EC 6.3.4.2), encoded by WP_117528810.1.

adenosylcobalamin salvage from cobalamin
- 2 CPD-20904 + Reduced-Flavoproteins → 2 CPD-20905 + Oxidized-Flavoproteins + 2 H+ in the system. cob(II)alamin reductase, encoded by WP_015513960.1 or WP_117528891.1.
- ATP + CPD-20905 → B12-Corrinoid-Adenosyltranferase + triphosphate in the system. cob(I)alamin adenosyltransferase, encoded by WP_015513767.1.

cobalamin salvage (eukaryotic)
- 2 CPD-20904 + Reduced-Flavoproteins → 2 CPD-20905 + Oxidized-Flavoproteins + 2 H+ in the system. cob(II)alamin reductase, encoded by WP_015513960.1 or WP_117528891.1.
- ATP + CPD-20905 → B12-Corrinoid-Adenosyltranferase + triphosphate in the system. cob(I)alamin adenosyltransferase, encoded by WP_015513767.1.

L-glutamine biosynthesis III
- acetyl-CoA + oxaloacetate + H2O → citrate + coenzyme A + H+ in the system. citrate synthase (EC 2.3.3.16, 2.3.3.1), encoded by WP_117529307.1.
- NADP+ + D-threo-isocitrate ⇌ 2-oxoglutarate + CO2 + NADPH in the system. isocitrate dehydrogenase;NADP-dependent isocitrate dehydrogenase;NADP+-dependent isocitrate dehydrogenase (EC 1.1.1.42), encoded by WP_117526645.1.

glyoxylate cycle
- acetyl-CoA + oxaloacetate + H2O → citrate + coenzyme A + H+ in the system. citrate synthase (EC 2.3.3.16, 2.3.3.1), encoded by WP_117529307.1.

L-phenylalanine biosynthesis I
- chorismate ⇌ prephenate in the system. chorismate mutase (EC 5.4.99.5), encoded by WP_117529130.1.
- prephenate + H+ ⇌ CO2 + 3-phenyl-2-oxopropanoate + H2O in the system. prephenate dehydratase (EC 4.2.1.51), encoded by WP_117529130.1.

L-phenylalanine biosynthesis II
- chorismate ⇌ prephenate in the system. chorismate mutase (EC 5.4.99.5), encoded by WP_117529130.1.

L-tyrosine biosynthesis I
- chorismate ⇌ prephenate in the system. chorismate mutase (EC 5.4.99.5), encoded by WP_117529130.1.

L-tyrosine biosynthesis II
- chorismate ⇌ prephenate in the system. chorismate mutase (EC 5.4.99.5), encoded by WP_117529130.1.
- L-arogenate + NADP+ → CO2 + NADPH + L-tyrosine in the system. arogenate dehydrogenase (EC 1.3.1.78), encoded by WP_117526923.1.

L-tyrosine biosynthesis III
- chorismate ⇌ prephenate in the system. chorismate mutase (EC 5.4.99.5), encoded by WP_117529130.1.

bacilysin biosynthesis
- chorismate ⇌ prephenate in the system. chorismate mutase (EC 5.4.99.5), encoded by WP_117529130.1.
- L-dihydroanticapsin + NAD+ → L-anticapsin + NADH + H+ in the system. dihydroanticapsin dehydrogenase (EC 1.1.1.385), encoded by WP_015514931.1.

salinosporamide A biosynthesis
- chorismate ⇌ prephenate in the system. chorismate mutase (EC 5.4.99.5), encoded by WP_117529130.1.

L-citrulline degradation
- ATP + carbamate ⇌ ADP + carbamoyl phosphate in the system. carbamate phosphorylase;carbamate kinase, encoded by WP_117528478.1.
- carbamoyl phosphate + L-ornithine ⇌ L-citrulline + H+ + phosphate in the system. L-ornithine carbamoyltransferase;ornithine carbamoyltransferase, catabolic (EC 2.1.3.3), encoded by WP_015515066.1.

allantoin degradation IV (anaerobic)
- ATP + carbamate ⇌ ADP + carbamoyl phosphate in the system. carbamate phosphorylase;carbamate kinase, encoded by WP_117528478.1.

guadinomine B biosynthesis
- ATP + carbamate ⇌ ADP + carbamoyl phosphate in the system. carbamate phosphorylase;carbamate kinase, encoded by WP_117528478.1.
- ATP + L-serine + ACP → AMP + diphosphate + Seryl-Seryl-Carrier-Proteins in the system. L-serine--[seryl-carrier protein] ligase;L-serine--[L-seryl-carrier protein] ligase, encoded by WP_117528977.1.

CMP phosphorylation
- ATP + CMP ⇌ ADP + CDP in the system. CMP kinase;cytidine monophosphate kinase (EC 2.7.4.14, 2.7.4.25), encoded by WP_117526820.1.
- ATP + CDP → ADP + CTP in the system. CDP kinase (EC 2.7.4.6), encoded by WP_015513742.1.

tunicamycin biosynthesis
- UTP + H2O → diphosphate + H+ + UMP in the system. UTP diphosphatase;UTP pyrophosphatase (EC 3.6.1.9), encoded by WP_015515104.1. PMID 12218018.

cardiolipin biosynthesis I
- 2 L-1-PHOSPHATIDYL-GLYCEROL → CARDIOLIPIN + glycerol in the system. cardiolipin synthase, encoded by WP_015513444.1.
- CDP-DAG + sn-glycerol 3-phosphate → CMP + 1-(3-sn-phosphatidyl)-sn-glycerol 3-phosphate + H+ in the system. CDP-diacylglycerol glycerol-3-phosphate 3-phosphatidyltransferase;phosphatidylglycerophosphate synthase;CDP-diacylglycerol--glycerol-3-phosphate 3-phosphatidyltransferase;phosphatidylglycerolphosphate synthase (EC 2.7.8.5), encoded by WP_117526954.1.

3-dehydroquinate biosynthesis II (archaea)
- ATP + L-aspartate → ADP + L-aspartyl-4-phosphate in the system. aspartate kinase;aspartokinase (EC 2.7.2.4), encoded by WP_015513201.1.
- L-aspartate 4-semialdehyde + NADP+ + phosphate ⇌ L-aspartyl-4-phosphate + NADPH + H+ in the system. aspartate semialdehyde dehydrogenase;aspartate-beta-semialdehyde dehydrogenase;aspartate-semialdehyde dehydrogenase (EC 1.2.1.11), encoded by WP_117527262.1.

L-homoserine biosynthesis
- ATP + L-aspartate → ADP + L-aspartyl-4-phosphate in the system. aspartate kinase;aspartokinase (EC 2.7.2.4), encoded by WP_015513201.1.
- L-aspartate 4-semialdehyde + NADP+ + phosphate ⇌ L-aspartyl-4-phosphate + NADPH + H+ in the system. aspartate semialdehyde dehydrogenase;aspartate-beta-semialdehyde dehydrogenase;aspartate-semialdehyde dehydrogenase (EC 1.2.1.11), encoded by WP_117527262.1.

L-methionine biosynthesis IV (archaea)
- ATP + L-aspartate → ADP + L-aspartyl-4-phosphate in the system. aspartate kinase;aspartokinase (EC 2.7.2.4), encoded by WP_015513201.1.
- L-aspartate 4-semialdehyde + NADP+ + phosphate ⇌ L-aspartyl-4-phosphate + NADPH + H+ in the system. aspartate semialdehyde dehydrogenase;aspartate-beta-semialdehyde dehydrogenase;aspartate-semialdehyde dehydrogenase (EC 1.2.1.11), encoded by WP_117527262.1.

ectoine biosynthesis
- ATP + L-aspartate → ADP + L-aspartyl-4-phosphate in the system. aspartate kinase;aspartokinase (EC 2.7.2.4), encoded by WP_015513201.1.
- L-aspartate 4-semialdehyde + NADP+ + phosphate ⇌ L-aspartyl-4-phosphate + NADPH + H+ in the system. aspartate semialdehyde dehydrogenase;aspartate-beta-semialdehyde dehydrogenase;aspartate-semialdehyde dehydrogenase (EC 1.2.1.11), encoded by WP_117527262.1.

grixazone biosynthesis
- ATP + L-aspartate → ADP + L-aspartyl-4-phosphate in the system. aspartate kinase;aspartokinase (EC 2.7.2.4), encoded by WP_015513201.1.
- L-aspartate 4-semialdehyde + NADP+ + phosphate ⇌ L-aspartyl-4-phosphate + NADPH + H+ in the system. aspartate semialdehyde dehydrogenase;aspartate-beta-semialdehyde dehydrogenase;aspartate-semialdehyde dehydrogenase (EC 1.2.1.11), encoded by WP_117527262.1.

norspermidine biosynthesis
- ATP + L-aspartate → ADP + L-aspartyl-4-phosphate in the system. aspartate kinase;aspartokinase (EC 2.7.2.4), encoded by WP_015513201.1.
- L-aspartate 4-semialdehyde + NADP+ + phosphate ⇌ L-aspartyl-4-phosphate + NADPH + H+ in the system. aspartate semialdehyde dehydrogenase;aspartate-beta-semialdehyde dehydrogenase;aspartate-semialdehyde dehydrogenase (EC 1.2.1.11), encoded by WP_117527262.1.

L-asparagine biosynthesis II
- ammonium + ATP + L-aspartate → AMP + L-asparagine + diphosphate + H+ in the system. L-aspartate:ammonia ligase (AMP-forming);asparagine synthetase (EC 6.3.1.1), encoded by WP_117526510.1.

parathion degradation
- parathion + H2O → diethylthiophosphate + 4-nitrophenol + 2 H+ in the system. parathion hydrolase (EC 3.1.8.1), encoded by WP_117528285.1.

nitric oxide biosynthesis II (mammals)
- ATP + L-aspartate + L-citrulline → AMP + L-arginino-succinate + diphosphate + H+ in the system. arginosuccinate synthetase;argininosuccinate synthase (EC 6.3.4.5), encoded by WP_015514551.1.
- L-arginino-succinate ⇌ L-arginine + fumarate in the system. argininosuccinate lyase;argininosuccinase (EC 4.3.2.1), encoded by WP_015515476.1.

superpathway of dTDP-glucose-derived O-antigen building blocks biosynthesis
- dTDP-4-dehydro-beta-L-rhamnose + NADH + H+ → dTDP-L-pneumose + NAD+ in the system. dTDP-6-deoxy-L-talose 4-dehydrogenase (EC 1.1.1.339), encoded by WP_117526442.1.

CDP-D-mannitol biosynthesis
- CTP + beta-D-fructofuranose 6-phosphate + H+ → CDP-D-fructose + diphosphate in the system. D-fructose-6-phosphate cytidylyltransferase, encoded by WP_117528401.1 or WP_117528601.1. PMID 22833313.
- CDP-D-fructose + NADH-P-OR-NOP + H+ → CDP-D-mannitol + NAD(P)+ in the system. CDP-D-fructose reductase, encoded by WP_015513223.1. PMID 22833313.

D-galacturonate degradation I
- D-altronate → 2-dehydro-3-deoxy-D-gluconate + H2O in the system. D-altronate dehydratase (EC 4.2.1.7), encoded by WP_117526457.1.

fatty acid salvage
- coenzyme A + 3-oxodecanoyl-CoA → acetyl-CoA + octanoyl-CoA in the system. acetyl-CoA C-octanoyltransferase (EC 2.3.1.16), encoded by WP_015513841.1.

staphyloxanthin biosynthesis
- 4,4'-diaponeurosporenal + NAD+ + H2O → 4,4'-diaponeurosporenoate + NADH + 2 H+ in the system. 4,4'-diaponeurosporenal dehydrogenase, encoded by WP_117527197.1.

trehalose degradation VI (periplasmic)
- alpha-D-glucopyranose ⇌ beta-D-glucopyranose in the system. aldose 1-epimerase (EC 5.1.3.3), encoded by WP_117528186.1.

L-alanine biosynthesis I
- L-alanine ⇌ D-alanine in the system. alanine racemase (EC 5.1.1.1), encoded by WP_117526904.1.

L-alanine degradation I
- L-alanine ⇌ D-alanine in the system. alanine racemase (EC 5.1.1.1), encoded by WP_117526904.1.

C4 photosynthetic carbon assimilation cycle, NAD-ME type
- 2-oxoglutarate + L-alanine ⇌ L-glutamate + pyruvate in the system. alanine aminotransferase;alanine:2-oxoglutarate aminotransferase;alanine transaminase;glutamatemdashpyruvate aminotransferase;L-alanine:2-oxoglutarate aminotransferase (EC 2.6.1.2), encoded by WP_117528568.1.
- 2-oxoglutarate + L-aspartate ⇌ L-glutamate + oxaloacetate in the system. aspartate aminotransferase;aspartate transaminase (EC 2.6.1.1), encoded by WP_117527196.1.

C4 photosynthetic carbon assimilation cycle, PEPCK type
- 2-oxoglutarate + L-alanine ⇌ L-glutamate + pyruvate in the system. alanine aminotransferase;alanine:2-oxoglutarate aminotransferase;alanine transaminase;glutamatemdashpyruvate aminotransferase;L-alanine:2-oxoglutarate aminotransferase (EC 2.6.1.2), encoded by WP_117528568.1.
- 2-oxoglutarate + L-aspartate ⇌ L-glutamate + oxaloacetate in the system. aspartate aminotransferase;aspartate transaminase (EC 2.6.1.1), encoded by WP_117527196.1.

L-alanine biosynthesis II
- 2-oxoglutarate + L-alanine ⇌ L-glutamate + pyruvate in the system. alanine aminotransferase;alanine:2-oxoglutarate aminotransferase;alanine transaminase;glutamatemdashpyruvate aminotransferase;L-alanine:2-oxoglutarate aminotransferase (EC 2.6.1.2), encoded by WP_117528568.1.

L-alanine degradation II (to D-lactate)
- 2-oxoglutarate + L-alanine ⇌ L-glutamate + pyruvate in the system. alanine aminotransferase;alanine:2-oxoglutarate aminotransferase;alanine transaminase;glutamatemdashpyruvate aminotransferase;L-alanine:2-oxoglutarate aminotransferase (EC 2.6.1.2), encoded by WP_117528568.1.

L-alanine degradation III
- 2-oxoglutarate + L-alanine ⇌ L-glutamate + pyruvate in the system. alanine aminotransferase;alanine:2-oxoglutarate aminotransferase;alanine transaminase;glutamatemdashpyruvate aminotransferase;L-alanine:2-oxoglutarate aminotransferase (EC 2.6.1.2), encoded by WP_117528568.1.

inosine-5'-phosphate biosynthesis I
- ATP + L-aspartate + 5-amino-1-(5-phospho-D-ribosyl)imidazole-4-carboxylate → ADP + 5'-phosphoribosyl-4-(N-succinocarboxamide)-5-aminoimidazole + H+ + phosphate in the system. phosphoribosylaminoimidazole-succinocarboxamide synthase;phosphoribosylamidoimidazole-succinocarboxamide synthetase (EC 6.3.2.6), encoded by WP_015512867.1.
- 5'-phosphoribosyl-4-(N-succinocarboxamide)-5-aminoimidazole ⇌ 5-amino-1-(5-phospho-D-ribosyl)imidazole-4-carboxamide + fumarate in the system. adenylosuccinate lyase;SAICAR lyase;5'-phosphoribosyl-4-(N-succinocarboxamide)-5-aminoimidazole lyase (EC 4.3.2.2), encoded by WP_117526866.1.

inosine-5'-phosphate biosynthesis III
- ATP + L-aspartate + 5-amino-1-(5-phospho-D-ribosyl)imidazole-4-carboxylate → ADP + 5'-phosphoribosyl-4-(N-succinocarboxamide)-5-aminoimidazole + H+ + phosphate in the system. phosphoribosylaminoimidazole-succinocarboxamide synthase;phosphoribosylamidoimidazole-succinocarboxamide synthetase (EC 6.3.2.6), encoded by WP_015512867.1.
- 5'-phosphoribosyl-4-(N-succinocarboxamide)-5-aminoimidazole ⇌ 5-amino-1-(5-phospho-D-ribosyl)imidazole-4-carboxamide + fumarate in the system. adenylosuccinate lyase;SAICAR lyase;5'-phosphoribosyl-4-(N-succinocarboxamide)-5-aminoimidazole lyase (EC 4.3.2.2), encoded by WP_117526866.1.

L-arginine degradation IV (arginine decarboxylase/agmatine deiminase pathway)
- agmatine + H2O → ammonium + N-carbamoylputrescine in the system. agmatine deaminase;agmatine iminohydrolase;agmatine deiminase (EC 3.5.3.12), encoded by WP_015512850.1.
- N-carbamoylputrescine + 2 H+ + H2O → ammonium + CO2 + putrescine in the system. N-carbamoylputrescine amidohydrolase;N-carbamolyputrescine amidohydrolase (EC 3.5.1.53), encoded by WP_015512851.1.

putrescine biosynthesis II
- agmatine + H2O → ammonium + N-carbamoylputrescine in the system. agmatine deaminase;agmatine iminohydrolase;agmatine deiminase (EC 3.5.3.12), encoded by WP_015512850.1.
- N-carbamoylputrescine + 2 H+ + H2O → ammonium + CO2 + putrescine in the system. N-carbamoylputrescine amidohydrolase;N-carbamolyputrescine amidohydrolase (EC 3.5.1.53), encoded by WP_015512851.1.

(aminomethyl)phosphonate degradation
- adenine + 5-phospho-alpha-D-ribose 1-diphosphate → AMP + diphosphate in the system. adenine phosphoribosyltransferase (EC 2.4.2.7), encoded by WP_015514689.1.

adenine and adenosine salvage I
- adenine + 5-phospho-alpha-D-ribose 1-diphosphate → AMP + diphosphate in the system. adenine phosphoribosyltransferase (EC 2.4.2.7), encoded by WP_015514689.1.

adenine and adenosine salvage II
- adenine + 5-phospho-alpha-D-ribose 1-diphosphate → AMP + diphosphate in the system. adenine phosphoribosyltransferase (EC 2.4.2.7), encoded by WP_015514689.1.

glyphosate degradation III
- adenine + 5-phospho-alpha-D-ribose 1-diphosphate → AMP + diphosphate in the system. adenine phosphoribosyltransferase (EC 2.4.2.7), encoded by WP_015514689.1.

L-cysteine biosynthesis I
- O-acetyl-L-serine + hydrogen sulfide ⇌ acetate + L-cysteine + H+ in the system. cysteine synthase;L-cysteine synthase;O-acetylserine sulfhydrylase (EC 2.5.1.47), encoded by WP_015514739.1.

L-ornithine biosynthesis I
- 2-oxoglutarate + N-acetyl-L-ornithine ⇌ N-acetyl-L-glutamate 5-semialdehyde + L-glutamate in the system. acetylornithine aminotransferase;acetylornithine transaminase;N-acetylornithine aminotransferase (EC 2.6.1.11), encoded by WP_015514546.1.

(R)- and (S)-3-hydroxybutanoate biosynthesis (engineered)
- 2 acetyl-CoA ⇌ acetoacetyl-CoA + coenzyme A in the system. acetyl-CoA C-acetyltransferase;acetoacetyl-CoA thiolase;acetyl-CoA acetyltransferase;acetoacetyl-CoA beta-ketothiolase (EC 2.3.1.9), encoded by WP_015514150.1 or WP_117528279.1.
- NAD+ + (S)-3-hydroxybutanoyl-CoA ⇌ acetoacetyl-CoA + NADH + H+ in the system. (S)-3-hydroxybutyryl-CoA dehydrogenase;hydroxybutyryl-coA dehydrogenase;(S)-3-hydroxybutanoyl-CoA dehydrogeanse (EC 1.1.1.35), encoded by WP_117527252.1 or WP_117527308.1 or WP_117527588.1.

2-methylpropene degradation
- 2 acetyl-CoA ⇌ acetoacetyl-CoA + coenzyme A in the system. acetyl-CoA C-acetyltransferase;acetoacetyl-CoA thiolase;acetyl-CoA acetyltransferase;acetoacetyl-CoA beta-ketothiolase (EC 2.3.1.9), encoded by WP_015514150.1 or WP_117528279.1.
- NAD+ + (S)-3-hydroxybutanoyl-CoA ⇌ acetoacetyl-CoA + NADH + H+ in the system. (S)-3-hydroxybutyryl-CoA dehydrogenase;hydroxybutyryl-coA dehydrogenase;(S)-3-hydroxybutanoyl-CoA dehydrogeanse (EC 1.1.1.35), encoded by WP_117527252.1 or WP_117527308.1 or WP_117527588.1.

acetoacetate degradation (to acetyl CoA)
- 2 acetyl-CoA ⇌ acetoacetyl-CoA + coenzyme A in the system. acetyl-CoA C-acetyltransferase;acetoacetyl-CoA thiolase;acetyl-CoA acetyltransferase;acetoacetyl-CoA beta-ketothiolase (EC 2.3.1.9), encoded by WP_015514150.1 or WP_117528279.1.
- acetoacetate + acetyl-CoA ⇌ acetate + acetoacetyl-CoA in the system. acetoacetyl-CoA transferase;acetate-acetoacetate CoA-transferase (EC 2.8.3.9), encoded by WP_015513245.1 or WP_117528938.1 or WP_117528939.1 or WP_117529082.1 or WP_117529083.1.

ethylmalonyl-CoA pathway
- 2 acetyl-CoA ⇌ acetoacetyl-CoA + coenzyme A in the system. acetyl-CoA C-acetyltransferase;acetoacetyl-CoA thiolase;acetyl-CoA acetyltransferase;acetoacetyl-CoA beta-ketothiolase (EC 2.3.1.9), encoded by WP_015514150.1 or WP_117528279.1.

isoprene biosynthesis II (engineered)
- 2 acetyl-CoA ⇌ acetoacetyl-CoA + coenzyme A in the system. acetyl-CoA C-acetyltransferase;acetoacetyl-CoA thiolase;acetyl-CoA acetyltransferase;acetoacetyl-CoA beta-ketothiolase (EC 2.3.1.9), encoded by WP_015514150.1 or WP_117528279.1.